One subsystem of Microbacterium_sp__Leaf320_SEED_model (roschlec/phdproject), a genome-scale metabolic model of Microbacterium sp. Leaf320: 3 reactions and 2 genes.
The model file names no subsystems; reactions are grouped by the subsystem or pathway that their identifiers have in BiGG, VMH, KEGG or MetaCyc, so a group may be only a fragment of its pathway.

reaction | equation | compartment | EC | gene rule | PMID
2,4-dichlorophenol,NADPH:oxygen oxidoreductase(6-hydroxylating) | NADPH + O2 + H+ + 2,4-Dichlorophenol ⇌ H2O + NADP + 3,5-Dichlorocatechol | cytosol_0 | 1.14.13.20 | fig|1736334.4.peg.2682 | -
4 chlorophenol NADPH oxygen oxidoreductase 6 hydroxylating | NADPH + O2 + H+ + p-Chlorophenol ⇌ H2O + NADP + 4-Chlorocatechol | cytosol_0 | 1.14.13.-, 1.14.13.20, 1.14.13.7 | fig|1736334.4.peg.2682 | -
rxn03706 | O2 + 4-Chlorocatechol ⇌ H+ + 5-Chloro-2-hydroxymuconic semialdehyde | cytosol_0 | 1.13.11.2 | fig|1736334.4.peg.161 | -

Genes: fig|1736334.4.peg.2682, fig|1736334.4.peg.161

Subsystem: Chlorocyclohexane and chlorobenzene degradation